reconC (resendislab/Modeling_Heterogeneity_Cancer_Metabolism_MICOM): Androgen and estrogen synthesis and metabolism
Organism: Homo sapiens
12 reactions and 5 genes.

1. RE1635, EC 2.5.1.18
   glutathionate(1-) + 17beta-estradiol-2,3-quinone ⇌ 2-hydroxy-17beta-estradiol-4-S-glutathione  (mitochondrion)
   Genes: GSTK1 [HGNC:16906] or GSTZ1 [HGNC:4643] or MGST1 [HGNC:7061]
   Evidence: PMID 9705753

2. RE1635, EC 2.5.1.18
   glutathionate(1-) + 17beta-estradiol-2,3-quinone ⇌ 2-hydroxy-17beta-estradiol-4-S-glutathione  (endoplasmic reticulum)
   Genes: MGST1 [HGNC:7061] or MGST2 [HGNC:7063] or MGST3 [HGNC:7064]
   Evidence: PMID 9705753

3. RE1815, EC 2.5.1.18
   glutathionate(1-) + estrone-2,3-quinone ⇌ 2-hydroxyestrone-1-S-glutathione  (mitochondrion)
   Genes: GSTK1 [HGNC:16906] or GSTZ1 [HGNC:4643] or MGST1 [HGNC:7061]
   Evidence: PMID 12119004, 9380738

4. RE1815, EC 2.5.1.18
   glutathionate(1-) + estrone-2,3-quinone ⇌ 2-hydroxyestrone-1-S-glutathione  (endoplasmic reticulum)
   Genes: MGST1 [HGNC:7061] or MGST2 [HGNC:7063] or MGST3 [HGNC:7064]
   Evidence: PMID 12119004, 9380738

5. RE1816, EC 2.5.1.18
   glutathionate(1-) + 17beta-estradiol-3,4-quinone ⇌ 4-hydroxy-17beta-estradiol-2-S-glutathione  (mitochondrion)
   Genes: GSTK1 [HGNC:16906] or GSTZ1 [HGNC:4643] or MGST1 [HGNC:7061]
   Evidence: PMID 12119004, 9380738

6. RE1816, EC 2.5.1.18
   glutathionate(1-) + 17beta-estradiol-3,4-quinone ⇌ 4-hydroxy-17beta-estradiol-2-S-glutathione  (endoplasmic reticulum)
   Genes: MGST1 [HGNC:7061] or MGST2 [HGNC:7063] or MGST3 [HGNC:7064]
   Evidence: PMID 12119004, 9380738

7. RE1817, EC 2.5.1.18
   glutathionate(1-) + estrone-3,4-quinone ⇌ 4-hydroxyestrone-2-S-glutathione  (mitochondrion)
   Genes: GSTK1 [HGNC:16906] or GSTZ1 [HGNC:4643] or MGST1 [HGNC:7061]
   Evidence: PMID 12119004, 9380738

8. RE1817, EC 2.5.1.18
   glutathionate(1-) + estrone-3,4-quinone ⇌ 4-hydroxyestrone-2-S-glutathione  (endoplasmic reticulum)
   Genes: MGST1 [HGNC:7061] or MGST2 [HGNC:7063] or MGST3 [HGNC:7064]
   Evidence: PMID 12119004, 9380738

9. RE2318, EC 2.5.1.18
   glutathionate(1-) + 17beta-estradiol-2,3-quinone ⇌ 2-hydroxy-17beta-estradiol-1-S-glutathione  (mitochondrion)
   Genes: GSTK1 [HGNC:16906] or GSTZ1 [HGNC:4643] or MGST1 [HGNC:7061]
   Evidence: PMID 9380738

10. RE2318, EC 2.5.1.18
   glutathionate(1-) + 17beta-estradiol-2,3-quinone ⇌ 2-hydroxy-17beta-estradiol-1-S-glutathione  (endoplasmic reticulum)
   Genes: MGST1 [HGNC:7061] or MGST2 [HGNC:7063] or MGST3 [HGNC:7064]
   Evidence: PMID 9380738

11. RE2319, EC 2.5.1.18
   glutathionate(1-) + estrone-2,3-quinone ⇌ 2-hydroxyestrone-4-S-glutathione  (mitochondrion)
   Genes: GSTK1 [HGNC:16906] or GSTZ1 [HGNC:4643] or MGST1 [HGNC:7061]
   Evidence: PMID 9380738

12. RE2319, EC 2.5.1.18
   glutathionate(1-) + estrone-2,3-quinone ⇌ 2-hydroxyestrone-4-S-glutathione  (endoplasmic reticulum)
   Genes: MGST1 [HGNC:7061] or MGST2 [HGNC:7063] or MGST3 [HGNC:7064]
   Evidence: PMID 9380738

Genes: GSTK1, GSTZ1, MGST1, MGST2, MGST3